One subsystem of filtered-Reactions.tbl (DriesClose/Validation-PaRMMoSaHN), a genome-scale metabolic model of an organism or community that the file does not name: 3 reactions and 2 genes.

1. ATP:D-fructose 6-phosphotransferase, EC 2.7.1.4
   ATP + D-Fructose -> H+ + ADP + D-fructose-6-phosphate  (cytosol)
   Genes: MAHDIM_03950 or MAHDIM_08080

2. ATP:D-fructose 6-phosphotransferase, EC 2.7.1.4
   ATP + D-Fructose -> H+ + ADP + 6-O-phosphonato-beta-D-fructofuranose  (cytosol)
   Genes: MAHDIM_03950 or MAHDIM_08080

3. ATP:D-fructose 6-phosphotransferase, EC 2.7.1.4
   ATP + FRUCTOSE -> H+ + ADP + 6-O-phosphonato-beta-D-fructofuranose  (cytosol)
   Genes: MAHDIM_03950 or MAHDIM_08080

Subsystem: sucrose degradation VII (sucrose 3-dehydrogenase)